One subsystem of SRR9220682.asm1 (Gibbons-Lab/2021_microbiome_course_data), a genome-scale metabolic model of an organism or community that the file does not name: 5 reactions and 6 genes.
The model file names no subsystems; reactions are grouped by the subsystem or pathway that their identifiers have in BiGG, VMH, KEGG or MetaCyc, so a group may be only a fragment of its pathway.

- Dehydroglycine + H2O + H+ => Glyoxylate + Ammonium in the cytosol. Dehydroglycine Hydratase, spontaneous (no gene).
- 2 Glyoxylate + H+ => 2-Hydroxy-3-oxopropanoate + CO2 in the cytosol. Glyoxalate carboligase (EC 4.1.1.47), encoded by k141_45_26.
- Glyoxylate + H+ + NADH => Glycolate + NAD+ in the cytosol. Glycolate dehydrogenase (NAD) (EC 1.1.1.26, 1.1.1.29, 1.1.1.79), encoded by k141_23_9 or k141_34_16 or k141_77_32.
- Glyoxylate + H+ + NADPH => Glycolate + NADP+ in the cytosol. Glycolate dehydrogenase (NADP) (EC 1.1.1.79), encoded by k141_113_4 or k141_23_9 or k141_77_32.
- ATP + (R)-Glycerate => 3-Phospho-D-glycerate + ADP + H+ in the cytosol. Glycerate kinase (EC 2.7.1.31), encoded by k141_96_122.

Subsystem: Glyoxylate Metabolism